Reactions with no subsystem in an organism or community that the file does not name (part 76 of 79)
Subsystem of Universal-model-MNXref-balanced (pwendering/COMMIT), a genome-scale metabolic model of an organism or community that the file does not name. It holds 21233 reactions.

- H(+) + 3-Chloro-2-methylmaleylacetate <-> H2O + 3-Chloro-2-methyldienelactone in the cytosol. MNXR112657_c, no gene assigned.
- H(+) + 3-methyl-cis,cis-muconic acid <-> 4-carboxylatomethyl-3-methylbut-2-en-1,4-olide(1-) in the cytosol. MNXR112666_c, no gene assigned.
- 7,9,12-Octaketide intermediate 2 <-> 7,9,12-Octaketide intermediate 3 + 2 H2O in the cytosol. MNXR112700_c, no gene assigned.
- H2O + (S)-DNPA <-> (S)-Hemiketal in the cytosol. MNXR112739_c, no gene assigned.
- (S)-Chiral alcohol <-> (S)-Hemiketal in the cytosol. MNXR112738_c, no gene assigned.
- (R)-Chiral alcohol <-> (R)-Hemiketal in the cytosol. MNXR112741_c, no gene assigned.
- H(+) + H2O + nogalonate <-> O2 + deoxynogalonate in the cytosol. MNXR112757_c, no gene assigned.
- (2S,3S)-hydroxyarginine <-> H2O + (2S,3R)-capreomycidine in the cytosol. MNXR112793_c, no gene assigned.
- diphosphate + tRNA with a 3' CCA end <-> tRNA with a 3' CC end + ATP in the cytosol. MNXR112814_c, no gene assigned.
- H(+) + (3S)-3-isopropenyl-6-oxoheptanoate <-> (4S)-7-Hydroxy-4-isopropenyl-7-methyl-2-oxo-oxepanone in the cytosol. MNXR112819_c, no gene assigned.
- Aflatoxin B1 diol <-> H2O + aflatoxin B1 exo-8,9-epoxide in the cytosol. MNXR112834_c, no gene assigned.
- H2O + aflatoxin B1 exo-8,9-epoxide <-> aflatoxin B1 8,9-dihydrodiol in the cytosol. MNXR125409_c, no gene assigned.
- 4-Hydroxy-4-(methylnitrosoamino)-1-(3-pyridinyl)-1-butanone <-> 4-oxo-4-(pyridin-3-yl)butanal + N-nitrosomethanamine in the cytosol. MNXR112857_c, no gene assigned.
- 5-(3-Pyridyl)-2-hydroxytetrahydrofuran + N-nitrosomethanamine <-> 1-(Methylnitrosoamino)-4-(3-pyridinyl)-1,4-butanediol in the cytosol. MNXR112858_c, no gene assigned.
- 7,12-Dimethylbenz[a]anthracene 5,6-oxide + H2O <-> trans-5,6-Dihydro-5,6-dihydroxy-7,12-dimethylbenz[a]anthracene in the cytosol. MNXR112866_c, no gene assigned.
- 2-cis,4-trans-xanthoxin + a 12'-apo-carotenal <-> O2 + a 9-cis-epoxycarotenoid in the cytosol. MNXR113095_c, no gene assigned.
- all-trans-4,4'-diapolycopene + 4 FADH2 <-> 4 H(+) + 15-cis-4,4'-diapophytoene + 4 FAD in the cytosol. MNXR113103_c, no gene assigned.
- all-trans-4,4'-diaponeurosporene + 3 FADH2 <-> 3 H(+) + 15-cis-4,4'-diapophytoene + 3 FAD in the cytosol. MNXR111251_c, no gene assigned.
- H(+) + 15-cis-4,4'-diapophytoene + FAD <-> all-trans-4,4'-diapophytofluene + FADH2 in the cytosol. MNXR113131_c, no gene assigned.
- H(+) + all-trans-4,4'-diapophytofluene + FAD <-> all-trans-4,4'-diapo-zeta-carotene + FADH2 in the cytosol. MNXR113154_c, no gene assigned.
- all-trans-4,4'-diaponeurosporene + FADH2 <-> H(+) + all-trans-4,4'-diapo-zeta-carotene + FAD in the cytosol. MNXR113155_c, no gene assigned.
- a D-5-monosubstituted hydantoin <-> a L-5-monosubstituted hydantoin in the cytosol. MNXR113117_c, no gene assigned.
- (5S,6S)-6-amino-5-hydroxycyclohexa-1,3-diene-1-carboxyate <-> (1R,6S)-6-amino-5-oxocyclohex-2-ene-1-carboxylate in the cytosol. MNXR113119_c, no gene assigned.
- 2 H(+) + 2 H2O + (1R,6R)-1,4,5,5a,6,9-hexahydrophenazine-1,6-dicarboxylate <-> 2 (1R,6S)-6-amino-5-oxocyclohex-2-ene-1-carboxylate in the cytosol. MNXR114787_c, no gene assigned.
- H(+) + (1R,5aS,6R)-4a-hydroxy-1,4,4a,5,5a,6,9,10a-octahydrophenazine-1,6-dicarboxylate + H2O <-> 2 (1R,6S)-6-amino-5-oxocyclohex-2-ene-1-carboxylate in the cytosol. MNXR114860_c, no gene assigned.
- H(+) + (1S,3R)-3-(2,2-dichlorovinyl)-2,2-dimethylcyclopropanecarboxylate + (3-phenoxyphenyl)methanol <-> H2O + (-)-trans-permethrin in the cytosol. MNXR113136_c, no gene assigned.
- all-trans-4,4'-diapolycopene + FADH2 <-> H(+) + all-trans-4,4'-diaponeurosporene + FAD in the cytosol. MNXR113156_c, no gene assigned.
- rhodopin + H2O <-> 1,1'-dihydroxy-1,1',2,2'-tetrahydrolycopene in the cytosol. MNXR113194_c, no gene assigned.
- H2O2 + prosolanapyrone III <-> O2 + prosolanapyrone II in the cytosol. MNXR113210_c, no gene assigned.
- H(+) + diphosphate + 8-oxo-dGMP <-> H2O + 8-oxo-dGTP in the cytosol. MNXR113234_c, no gene assigned.
- 2 H(+) + 8-oxo-dGMP + 2 phosphate <-> 2 H2O + 8-oxo-dGTP in the cytosol. MNXR118564_c, no gene assigned.
- H(+) + UDP + 2,4-diacetamido-2,4,6-trideoxy-beta-L-altrose <-> H2O + UDP-2,4-diacetamido-2,4,6-trideoxy-beta-L-altrose in the cytosol. MNXR113236_c, no gene assigned.
- H2O + (+)-beta-caryophyllene <-> (+)-caryolan-1-ol in the cytosol. MNXR113237_c, no gene assigned.
- H(+) + 8-oxo-dGMP + phosphate <-> H2O + 8-oxo-dGDP in the cytosol. MNXR113277_c, no gene assigned.
- (8R,9Z,12Z)-8-hydroperoxyoctadeca-9,12-dienoate <-> (5S,8R,9Z,12Z)-5,8-dihydroxyoctadeca-9,12-dienoate in the cytosol. MNXR113302_c, no gene assigned.
- prosolanapyrone III <-> (-)-solanapyrone A in the cytosol. MNXR113315_c, no gene assigned.
- diphosphate + 2-methylisoborneol <-> H2O + (E)-2-methylgeranyl diphosphate in the cytosol. MNXR113366_c, no gene assigned.
- CO2 + (1E,2S)-2-methylbutanal oxime + H2O <-> H(+) + N,N-dihydroxy-L-isoleucine in the cytosol. MNXR113414_c, no gene assigned.
- H(+) + [(1S)-4-hydroxy-2,2,3-trimethylcyclopent-3-enyl]acetate <-> H2O + bornane-2,6-dione in the cytosol. MNXR113435_c, no gene assigned.
- trans,octacis-decaprenylphospho-beta-D-erythro-pentofuranosid-2-ulose + FADH2 <-> H(+) + trans,octacis-decaprenylphospho-beta-D-ribofuranose + FAD in the cytosol. MNXR113487_c, no gene assigned.
- trans,octacis-decaprenylphospho-beta-D-ribofuranose 5-phosphate + H2O <-> trans,octacis-decaprenylphospho-beta-D-ribofuranose + phosphate in the cytosol. MNXR116689_c, no gene assigned.
- alpha-D-ribose 1-methylphosphonate 5-triphosphate + H2O <-> H(+) + diphosphate + alpha-D-ribose 1-methylphosphonate 5-phosphate in the cytosol. MNXR113551_c, no gene assigned.
- 5-hydroxymethylfurfural + H2O + O2 <-> H(+) + H2O2 + 5-hydroxymethyl-2-furoic acid in the cytosol. MNXR113577_c, no gene assigned.
- norsolorinic acid + H2O <-> noranthrone + O2 in the cytosol. MNXR113584_c, no gene assigned.
- 2-deoxy-N-D-ribosylpurine + phosphate <-> purine + 2-deoxy-alpha-D-ribose 1-phosphate in the cytosol. MNXR113602_c, no gene assigned.
- H2O + 2-deoxy-alpha-D-ribose 1-phosphate <-> phosphate + 2-deoxy-D-ribofuranose in the cytosol. MNXR94795_c, no gene assigned.
- H(+) + 2-deoxy-D-ribose 5-phosphate + ADP <-> ATP + 2-deoxy-D-ribofuranose in the cytosol. MNXR97781_c, no gene assigned.
- 2-deoxy-D-ribose 5-phosphate <-> 2-deoxy-alpha-D-ribose 1-phosphate in the cytosol. MNXR103116_c, no gene assigned.
- H(+) + AMP + NADPH + phosphate <-> (6S)-6beta-hydroxy-1,4,5,6-tetrahydronicotinamide adenine dinucleotide phosphate + ADP in the cytosol. MNXR113626_c, no gene assigned.
- (6S)-6beta-hydroxy-1,4,5,6-tetrahydronicotinamide adenine dinucleotide phosphate <-> (6R)-6beta-hydroxy-1,4,5,6-tetrahydronicotinamide adenine dinucleotide phosphate in the cytosol. MNXR113638_c, no gene assigned.
- H(+) + NADPH + ADP + phosphate <-> (6S)-6beta-hydroxy-1,4,5,6-tetrahydronicotinamide adenine dinucleotide phosphate + ATP in the cytosol. MNXR113645_c, no gene assigned.
- H2O + tetraprenyl-beta-curcumene <-> sporulenol in the cytosol. MNXR113627_c, no gene assigned.
- H2O2 + albonoursin <-> O2 + cyclo[(Z)-alpha,beta-didehydrophenylalanyl-L-leucyl] in the cytosol. MNXR113684_c, no gene assigned.
- H2O2 + cyclo[(Z)-alpha,beta-didehydrophenylalanyl-L-leucyl] <-> O2 + cyclo(L-phenylalanyl-L-leucyl) in the cytosol. MNXR113683_c, no gene assigned.
- 2 H2O2 + albonoursin <-> 2 O2 + cyclo(L-phenylalanyl-L-leucyl) in the cytosol. MNXR113685_c, no gene assigned.
- 3'-(L-leucyl)adenylyl group + 3'-(L-phenylalanyl)adenylyl group <-> H(+) + 2 AMP 3'-end residue + cyclo(L-phenylalanyl-L-leucyl) in the cytosol. MNXR129170_c, no gene assigned.
- 4-(beta-D-ribofuranosyl)aminobenzene 5'-phosphate + (7,8-dihydropterin-6-yl)methyl diphosphate <-> diphosphate + N-[(7,8-dihydropterin-6-yl)methyl]-4-(beta-D-ribofuranosyl)aniline 5'-phosphate in the cytosol. MNXR113695_c, no gene assigned.
- c-di-AMP + 2 diphosphate <-> 2 ATP in the cytosol. MNXR113698_c, no gene assigned.
- beta-L-arabinofuranosyl-(1->2)-beta-L-arabinofuranose + H2O <-> 2 beta-L-arabinofuranose in the cytosol. MNXR113701_c, no gene assigned.
- 3-dimethylallyl-4-hydroxybenzoate + ATP + 3-amino-4,7-dihydroxycoumarin <-> diphosphate + AMP + 8-desmethylnovobiocic acid in the cytosol. MNXR113793_c, no gene assigned.
- beta-L-arabinofuranosyl-(1->2)-beta-L-arabinofuranose + 4-O-(beta-L-arabinofuranosyl)-(2S,4S)-4-hydroxyproline <-> 4-O-(beta-L-arabinofuranosyl-(1->2)-beta-L-arabinofuranosyl-(1->2)-beta-L-arabinofuranosyl)-(2S,4S)-4-hydroxyproline + H2O in the cytosol. MNXR113906_c, no gene assigned.
- 6-geranylgeranyl-2-methylbenzene-1,4-diol <-> delta-tocotrienol in the cytosol. MNXR113947_c, no gene assigned.
- (S)-3-Chloro-beta-tyrosyl-[pcp] + FADH2 + O2 <-> H(+) + H2O + FAD + (S)-3-Chloro-4,5-dihydroxy-beta-phenylalanyl-[pcp] in the cytosol. MNXR114049_c, no gene assigned.
- alpha-L-fucose <-> beta-L-fucose in the cytosol. MNXR114080_c, no gene assigned.
- H(+) + ADP + beta-L-fucose 1-phosphate <-> ATP + beta-L-fucose in the cytosol. MNXR144207_c, no gene assigned.
- (25S)-3-oxocholest-4-en-26-oate + CoA + ATP <-> diphosphate + AMP + (25S)-3-oxocholest-4-en-26-oyl-CoA in the cytosol. MNXR114086_c, no gene assigned.
- (25R)-3-oxocholest-4-en-26-oyl-CoA <-> (25S)-3-oxocholest-4-en-26-oyl-CoA in the cytosol. MNXR121061_c, no gene assigned.
- (R)-3-phosphomevalonate + ATP <-> H(+) + (R)-3,5-bisphosphomevalonate + ADP in the cytosol. MNXR114096_c, no gene assigned.
- isopentenyl phosphate + CO2 + phosphate <-> H(+) + (R)-3,5-bisphosphomevalonate in the cytosol. MNXR119518_c, no gene assigned.
- 5-hydroxymethylfurfural + O2 <-> 2,5-diformylfuran + H2O2 in the cytosol. MNXR114167_c, no gene assigned.
- 2,5-diformylfuran + H2O <-> 2-(dihydroxymethyl)-5-formylfuran in the cytosol. MNXR114168_c, no gene assigned.
- 2-(dihydroxymethyl)-5-formylfuran + O2 <-> H(+) + H2O2 + 2-carboxy-5-formylfuran in the cytosol. MNXR114169_c, no gene assigned.
- 2-carboxy-5-(dihydroxymethyl)furan <-> H2O + 2-carboxy-5-formylfuran in the cytosol. MNXR114170_c, no gene assigned.
- CO2 + C20914 <-> H(+) + C20913 in the cytosol. MNXR114199_c, no gene assigned.
- Tabtoxinine-beta-lactam <-> tabtoxinine-delta-lactam in the cytosol. MNXR114206_c, no gene assigned.
- 2 diphosphate + pppA2'p5'A2'p5'A <-> 3 ATP in the cytosol. MNXR114221_c, no gene assigned.
- (S)-4-hydroxy-2,3-pentanedione-5-phosphate <-> 3-hydroxy-2,4-pentanedione 5-phosphate in the cytosol. MNXR114247_c, no gene assigned.
- 3,4,4-trihydroxy-2-pentanone-5-phosphate <-> H2O + 3-hydroxy-2,4-pentanedione 5-phosphate in the cytosol. MNXR123330_c, no gene assigned.
- 3-(methylthio)acryloyl-CoA + H2O <-> 3-hydroxy-3-(methylthio)propanoyl-CoA in the cytosol. MNXR114253_c, no gene assigned.
- (4-{4-[2-(gamma-L-glutamylamino)ethyl]phenoxymethyl}furan-2-yl)methanamine + diphosphate <-> gamma-L-glutamyltyramine + [5-(aminomethyl)furan-3-yl]methyl diphosphate in the cytosol. MNXR114343_c, no gene assigned.
- [5-(aminomethyl)furan-3-yl]methyl diphosphate + ADP <-> ATP + [5-(aminomethyl)-3-furyl]methyl phosphate in the cytosol. MNXR114342_c, no gene assigned.
- 3-[(4R)-4-hydroxycyclohexa-1,5-dien-1-yl]-2-oxopropanoate <-> 3-[(1E,4R)-4-hydroxycyclohex-2-en-1-ylidene]pyruvate in the cytosol. MNXR114367_c, no gene assigned.
- NADH + H2O <-> 2 H(+) + AMP + reduced beta-nicotinamide D-ribonucleotide in the cytosol. MNXR114405_c, no gene assigned.
- NADH + diphosphate <-> H(+) + ATP + reduced beta-nicotinamide D-ribonucleotide in the cytosol. MNXR130677_c, no gene assigned.
- bacteriohopanetetrol glucosamine <-> bacteriohopanetetrol cyclitol ether in the cytosol. MNXR114418_c, no gene assigned.
- 3-(methylthio)acryloyl-CoA + FADH2 <-> H(+) + 3-(methylthio)propanoyl-CoA + FAD in the cytosol. MNXR114430_c, no gene assigned.
- CO2 + H2O + deoxyviolacein <-> H(+) + O2 + deoxyviolaceinate in the cytosol. MNXR114433_c, no gene assigned.
- CO2 + H2O + violacein <-> H(+) + O2 + violaceinate in the cytosol. MNXR114436_c, no gene assigned.
- dTDP-3-amino-4-oxo-2,3,6-trideoxy-L-allose <-> dTDP-3-amino-2,3,6-trideoxy-D-threo-hexopyranos-4-ulose in the cytosol. MNXR114437_c, no gene assigned.
- isatin + H2O <-> H(+) + isatinate in the cytosol. MNXR114479_c, no gene assigned.
- H(+) + (S)-4-hydroxy-2,3-pentanedione-5-phosphate + ADP <-> (S)-4,5-dihydroxypentane-2,3-dione + ATP in the cytosol. MNXR114481_c, no gene assigned.
- (S)-4,5-dihydroxypentane-2,3-dione <-> (2R,4S)-2-methyl-2,4-dihydroxydihydrofuran-3-one in the cytosol. MNXR97442_c, no gene assigned.
- H2O + (2R,4S)-2-methyl-2,4-dihydroxydihydrofuran-3-one <-> (2R,4S)-2-methyltetrahydrofuran-2,3,3,4-tetrol in the cytosol. MNXR101756_c, no gene assigned.
- H2O + (S)-4,5-dihydroxypentane-2,3-dione <-> (2R,4S)-2-methyltetrahydrofuran-2,3,3,4-tetrol in the cytosol. MNXR119753_c, no gene assigned.
- (S)-4,5-dihydroxypentane-2,3-dione <-> (2S,4S)-2-methyl-2,4-dihydroxydihydrofuran-3-one in the cytosol. MNXR116272_c, no gene assigned.
- H2O + (2S,4S)-2-methyl-2,4-dihydroxydihydrofuran-3-one <-> (2S,4S)-2-methyl-2,3,3,4-tetrahydroxytetrahydrofuran in the cytosol. MNXR116273_c, no gene assigned.
- tetrahydroxoborate(1-) + (2S,4S)-2-methyl-2,3,3,4-tetrahydroxytetrahydrofuran <-> 2 H2O + autoinducer-2 in the cytosol. MNXR116274_c, no gene assigned.
- H(+) + acarbose 7(IV)-phosphate + ADP <-> ATP + acarbose in the cytosol. MNXR114482_c, no gene assigned.
- a nucleoside 3',5'-bisphosphate + H2O <-> a nucleoside 5'-phosphate + phosphate in the cytosol. MNXR114486_c, no gene assigned.
- H(+) + a nucleoside 5'-phosphate <-> H2O + a nucleoside 3',5'-cyclic phosphate in the cytosol. MNXR108054_c, no gene assigned.
- 5-epi-valiolone <-> H2O + valienone in the cytosol. MNXR114531_c, no gene assigned.
- H(+) + ADP + valienone 7-phosphate <-> ATP + valienone in the cytosol. MNXR139857_c, no gene assigned.
- 6'-Oxokanamycin X + H2O2 <-> O2 + kanamycin X in the cytosol. MNXR114565_c, no gene assigned.
- Lividamine + O2 <-> 6'-Oxolividamine + H2O2 in the cytosol. MNXR114571_c, no gene assigned.
- paromomycin <-> Paromomycin II in the cytosol. MNXR114584_c, no gene assigned.
- 5'''-epi-Lividomycin B <-> lividomycin B in the cytosol. MNXR114586_c, no gene assigned.
- gentamycin C2 <-> gentamicin C2a in the cytosol. MNXR114598_c, no gene assigned.
- D-erythrulose 1-phosphate <-> L-erythrulose 1-phosphate in the cytosol. MNXR114627_c, no gene assigned.
- mandelonitrile + O2 <-> H2O2 + benzoyl cyanide in the cytosol. MNXR114677_c, no gene assigned.
- diphosphate + GDP-valienol <-> H(+) + valienol 1-phosphate + GTP in the cytosol. MNXR114699_c, no gene assigned.
- valienol 1-phosphate <-> valienol 7-phosphate in the cytosol. MNXR114793_c, no gene assigned.
- phosphinomethylisomalate <-> phosphinomethylmalate in the cytosol. MNXR114705_c, no gene assigned.
- 2-(phosphinatomethylidene)butanedioate + H2O <-> phosphinomethylmalate in the cytosol. MNXR120977_c, no gene assigned.
- (Z)-(4-hydroxyphenyl)acetaldehyde oxime <-> (E)-4-hydroxyphenylacetaldehyde oxime in the cytosol. MNXR114737_c, no gene assigned.
- H(+) + L-erythrulose 4-phosphate + ADP <-> ATP + L-erythrulose in the cytosol. MNXR114755_c, no gene assigned.
- (1R,10aS)-1,4,10,10a-tetrahydrophenazine-1,6-dicarboxylate + H2O2 <-> O2 + (1R,6R)-1,4,5,5a,6,9-hexahydrophenazine-1,6-dicarboxylate in the cytosol. MNXR114783_c, no gene assigned.
- (1R,5aS,6R)-4a-hydroxy-1,4,4a,5,5a,6,9,10a-octahydrophenazine-1,6-dicarboxylate <-> H(+) + H2O + (1R,6R)-1,4,5,5a,6,9-hexahydrophenazine-1,6-dicarboxylate in the cytosol. MNXR114861_c, no gene assigned.
- CO2 + (1R,10aS)-1,4,10,10a-tetrahydrophenazine-1-carboxylate + H2O2 <-> H(+) + O2 + (1R,6R)-1,4,5,5a,6,9-hexahydrophenazine-1,6-dicarboxylate in the cytosol. MNXR114862_c, no gene assigned.
- (1R,10aS)-1,4,10,10a-tetrahydrophenazine-1,6-dicarboxylate + O2 <-> (5aS)-5,5a-dihydrophenazine-1,6-dicarboxylate + H2O2 in the cytosol. MNXR114784_c, no gene assigned.
- (5aS)-5,5a-dihydrophenazine-1,6-dicarboxylate <-> 5,10-dihydrophenazine-1,6-dicarboxylate in the cytosol. MNXR114866_c, no gene assigned.
- H2O2 + phenazine-1,6-dicarboxylate <-> O2 + 5,10-dihydrophenazine-1,6-dicarboxylate in the cytosol. MNXR114867_c, no gene assigned.
- 8,12-diethyl-3-vinylbacteriochlorophyllide d + H2O <-> 8,12-Diethylbacteriochlorophyllide d in the cytosol. MNXR114805_c, no gene assigned.
- diphosphate + 17-(4-hydroxyphenyl)heptadecanoyl-AMP <-> H(+) + 17-(4-hydroxyphenyl)heptadecanoate + ATP in the cytosol. MNXR114830_c, no gene assigned.
- diphosphate + 19-(4-hydroxyphenyl)nonadecanoyl-AMP <-> H(+) + 19-(4-hydroxyphenyl)nonadecanoate + ATP in the cytosol. MNXR114831_c, no gene assigned.
- diphosphate + 3-hydroxy-4-methylanthranilyl-adenylate <-> H(+) + ATP + 3-hydroxy-4-methylanthranilate in the cytosol. MNXR114847_c, no gene assigned.
- 2 actinocin + 6 H2O <-> 3 O2 + 4 3-hydroxy-4-methylanthranilate in the cytosol. MNXR120640_c, no gene assigned.
- CO2 + 5,10-dihydrophenazine + H2O2 <-> H(+) + (1R)-1,4,5,10-tetrahydrophenazine-1-carboxylate + O2 in the cytosol. MNXR114864_c, no gene assigned.
- (1R)-1,4,5,10-tetrahydrophenazine-1-carboxylate <-> (1R,10aS)-1,4,10,10a-tetrahydrophenazine-1-carboxylate in the cytosol. MNXR114863_c, no gene assigned.
- (1R,10aS)-1,4,10,10a-tetrahydrophenazine-1-carboxylate + O2 <-> (10aS)-10,10a-dihydrophenazine-1-carboxylate + H2O2 in the cytosol. MNXR114785_c, no gene assigned.
- (1R)-1,4,5,10-tetrahydrophenazine-1-carboxylate + O2 <-> (10aS)-10,10a-dihydrophenazine-1-carboxylate + H2O2 in the cytosol. MNXR121093_c, no gene assigned.
- 5,10-dihydrophenazine + O2 <-> H2O2 + phenazine in the cytosol. MNXR114865_c, no gene assigned.
- (R)-3-methylitaconate <-> 2-methyleneglutarate in the cytosol. MNXR115027_c, no gene assigned.
- 2-methyleneglutarate <-> 2-methylene-3-methylsuccinate in the cytosol. MNXR108517_c, no gene assigned.
- dimethylmaleate <-> 2-methylene-3-methylsuccinate in the cytosol. MNXR107928_c, no gene assigned.
- 2-methyleneglutarate + H2O <-> 2-(hydroxymethyl)glutarate in the cytosol. MNXR111569_c, no gene assigned.
- a [MAP kinase kinase]-(L-serine/L-threonine) + ATP <-> H(+) + a [MAP kinase kinase] (L-serine/L-threonine) phosphate + ADP in the cytosol. MNXR115198_c, no gene assigned.
- a [mitogen-activated protein kinase]-L-threonine + ATP <-> H(+) + a [mitogen-activated protein kinase] L-threonine phosphate + ADP in the cytosol. MNXR115207_c, no gene assigned.
- a short-chain acyl-CoA + H2O <-> H(+) + CoA + a short-chain carboxylate in the cytosol. MNXR115257_c, no gene assigned.
- a medium-chain acyl-CoA + H2O <-> H(+) + CoA + a medium-chain carboxylate in the cytosol. MNXR115258_c, no gene assigned.
- a [protein]-(L-serine/L-threonine) + phosphate <-> a [protein] (L-serine/L-threonine) phosphate + H2O in the cytosol. MNXR115291_c, no gene assigned.
- a [protein]-(L-serine/L-threonine) + ATP <-> H(+) + a [protein] (L-serine/L-threonine) phosphate + ADP in the cytosol. MNXR116161_c, no gene assigned.
- an unbranched alpha-(1,6)-D-mannan + H2O <-> 2 1,6-alpha-D-Mannosyloligosaccharide in the cytosol. MNXR115315_c, no gene assigned.
- H(+) + beta-D-apiofuranosyl-(1->6)-D-glucose + dalnigrein <-> H2O + dalnigrein 7-O-beta-D-apiofuranosyl-(1-6)-beta-D-glucopyranoside in the cytosol. MNXR115355_c, no gene assigned.
- a non fucosylated fucose acceptor + beta-D-fucose <-> H2O + beta-D-fucoside in the cytosol. MNXR115373_c, no gene assigned.
- meso-diaminopimelic acid-(L)-D-ala + N-acetylmuramoyl-L-ala-D-glu <-> N-acetylmuramoyl-L-ala-D-glu-(L)-meso-diaminopimelic acid -(L)-D-ala + H2O in the cytosol. MNXR115463_c, no gene assigned.
- R-3-Hydroxypalmitoyl-ACPs <-> H2O + trans-Hexadec-2-enoyl-[acp] in the cytosol. MNXR115600_c, no gene assigned.
- 3-hydroxypalmitoyl-acp <-> H2O + trans-Hexadec-2-enoyl-[acp] in the cytosol. MNXR137268_c, no gene assigned.
- an aliphatic nitrile + H2O <-> an aliphatic aldoxime in the cytosol. MNXR115621_c, no gene assigned.
- MNXM146117 + ADP + phosphate <-> an (6S)-N5-formyl-tetrahydrofolate + ATP in the cytosol. MNXR115622_c, no gene assigned.
- MNXM146117 + H2O <-> H(+) + an (6S)-N5-formyl-tetrahydrofolate in the cytosol. MNXR121840_c, no gene assigned.
- c-3-nonenal + O2 <-> 4-hydroperoxyoctadeca-t-2-nonenal in the cytosol. MNXR115778_c, no gene assigned.
- 4-hydroperoxyoctadeca-t-2-nonenal <-> H2O + (E)-4-oxonon-2-enal in the cytosol. MNXR103656_c, no gene assigned.
- 2 L-alanylglycine <-> ala-gly-ala-gly + H2O in the cytosol. MNXR115846_c, no gene assigned.
- alpha-L-fucose <-> L-fuculose in the cytosol. MNXR115894_c, no gene assigned.
- L-fuculose + ATP <-> H(+) + L-fuculose 1-phosphate + ADP in the cytosol. MNXR99469_c, no gene assigned.
- (6R)-isoperitenone <-> piperitenone in the cytosol. MNXR115988_c, no gene assigned.
- piperitenone <-> isopiperitenone in the cytosol. MNXR108419_c, no gene assigned.
- 5,10-methenyl-tetrahydrosarcinapterin + H2O <-> H(+) + 5-formyl-tetrahydrosarcinapterin in the cytosol. MNXR116047_c, no gene assigned.
- (R)-3-methylitaconate <-> dimethylmaleate in the cytosol. MNXR116059_c, no gene assigned.
- an aliphatic nitrile + H2O <-> a primary aliphatic amide in the cytosol. MNXR116090_c, no gene assigned.
- c-3-nonenal <-> non-2-enal in the cytosol. MNXR116092_c, no gene assigned.
- [(2R)-3,3,4-trimethyl-6-oxo-3,6-dihydro-1H-pyran-2-yl]acetyl-CoA <-> H(+) + delta2,5-3,4,4-trimethylpimelyl-CoA in the cytosol. MNXR116238_c, no gene assigned.
- 2-(2,4-dichloro-5-oxofuran-2-yl)propanoate <-> H(+) + 3,5-Dichloro-2-methylmuconate in the cytosol. MNXR116321_c, no gene assigned.
- 2-chloro-2-(2-chloro-4-methyl-5-oxofuran-2-yl)acetate <-> H(+) + 2,3-dichloro-5-methyl-muconate in the cytosol. MNXR116323_c, no gene assigned.
- 2 H(+) + 2,3-dichloro-5-methyl-muconate <-> O2 + 3,4-dichloro-6-methylcatechol in the cytosol. MNXR116320_c, no gene assigned.
- 3,6-dichloro-3a-methyl-dihydro-3H-furo[3,2-b]furan-2,5-dione <-> H(+) + 2,5-dichloro-3-methyl-muconolactone in the cytosol. MNXR116325_c, no gene assigned.
- H(+) + 2,5-dichloro-3-methyl-muconate <-> 2,5-dichloro-3-methyl-muconolactone in the cytosol. MNXR116322_c, no gene assigned.
- 2,5-dichloro-4-methyl-muconolactone <-> H(+) + 2,5-dichloro-3-methyl-muconate in the cytosol. MNXR116327_c, no gene assigned.
- 2 H(+) + 2,5-dichloro-3-methyl-muconate <-> O2 + 3,6-dichloro-4-methylcatechol in the cytosol. MNXR116319_c, no gene assigned.
- 3-chloro-5-fluorocatechol + O2 <-> 2 H(+) + 2-chloro-4-fluoromuconate in the cytosol. MNXR116334_c, no gene assigned.
- 2-chloro-4-fluoromuconolactone <-> H(+) + 2-chloro-4-fluoromuconate in the cytosol. MNXR116338_c, no gene assigned.
- 3-chloro-6-fluorocatechol + O2 <-> H(+) + 4-chloro-2-fluoromuconate in the cytosol. MNXR116335_c, no gene assigned.
- 5-chloro-3-fluorocatechol + O2 <-> 2 H(+) + 4-chloro-2-fluoromuconate in the cytosol. MNXR116336_c, no gene assigned.
- H(+) + 6-chloro-2-hydroxy-4-carboxymuconate-6-semialdehyde <-> O2 + 5-chloro-3,4-dihydroxybenzoate in the cytosol. MNXR116360_c, no gene assigned.
- 3-oxo-2-(cis-2'-pentenyl)-cyclopentane-1-octanoyl-CoA + O2 <-> OPC8-trans-2-enoyl-CoA + H2O2 in the cytosol. MNXR116470_c, no gene assigned.
- OPC8-3-hydroxyacyl-CoA <-> OPC8-trans-2-enoyl-CoA + H2O in the cytosol. MNXR116471_c, no gene assigned.
- OPC6-3-hydroxyacyl-CoA <-> OPC6-trans-2-enoyl-CoA + H2O in the cytosol. MNXR116478_c, no gene assigned.
- OPC6-trans-2-enoyl-CoA + H2O2 <-> O2 + OPC6-CoA in the cytosol. MNXR116480_c, no gene assigned.
- H(+) + FAD + OPC6-CoA <-> FADH2 + trans-2-Enoyl-OPC6-CoA in the cytosol. MNXR111475_c, no gene assigned.
- OPC4-3-hydroxyacyl-CoA <-> OPC4-trans-2-enoyl-CoA + H2O in the cytosol. MNXR116479_c, no gene assigned.
- OPC4-trans-2-enoyl-CoA + H2O2 <-> O2 + OPC4-CoA in the cytosol. MNXR116481_c, no gene assigned.
- H(+) + FAD + OPC4-CoA <-> FADH2 + trans-2-Enoyl-OPC4-CoA in the cytosol. MNXR111479_c, no gene assigned.
- 6-[2-(2,4-dihydroxy-6-methylphenyl)-2-oxoethyl]-4-hydroxy-pyran-2-one <-> H(+) + heptaketide pyrone intermediate in the cytosol. MNXR116491_c, no gene assigned.
- CO2 + aloesone <-> H(+) + heptaketide pyrone intermediate in the cytosol. MNXR116492_c, no gene assigned.
- 5-hydroxymethylfurfural + H2O2 <-> O2 + 2,5-furandimethanol in the cytosol. MNXR116497_c, no gene assigned.
- holyrine B <-> H2O + 3'-O-demethyl-4'-N-demethyl-staurosporine in the cytosol. MNXR116592_c, no gene assigned.
- AIP + H2O <-> AI + phosphate in the cytosol. MNXR116595_c, no gene assigned.
- CO2 + archaetidylethanolamine <-> H(+) + archaetidylserine in the cytosol. MNXR116596_c, no gene assigned.
- H(+) + 1D-myo-inositol 3,4,6-trisphosphate + ADP <-> ATP + 1D-myo-inositol (3,6)-bisphosphate in the cytosol. MNXR116623_c, no gene assigned.
- H(+) + diphosphate + desferrioxamine E + AMP <-> ATP + desferrioxamine G in the cytosol. MNXR116637_c, no gene assigned.
- H(+) + diphosphate + AMP + H2O + desferrioxamine G <-> ATP + 3 N-(3-carboxypropanoyl)-N-hydroxycadaverine in the cytosol. MNXR116636_c, no gene assigned.
- H(+) + H2O + ADP + desferrioxamine G + phosphate <-> ATP + 3 N-(3-carboxypropanoyl)-N-hydroxycadaverine in the cytosol. MNXR116639_c, no gene assigned.
- N-(5-aminopentyl)-N-hydroxyacetamide + ATP + 2 N-(3-carboxypropanoyl)-N-hydroxycadaverine <-> H(+) + diphosphate + AMP + H2O + desferrioxamine B in the cytosol. MNXR116640_c, no gene assigned.
- H(+) + diphosphate + pre-bisucaberin + AMP <-> ATP + 2 N-(3-carboxypropanoyl)-N-hydroxycadaverine in the cytosol. MNXR116651_c, no gene assigned.
- pre-putrebactin + ATP <-> H(+) + diphosphate + AMP + putrebactin in the cytosol. MNXR116646_c, no gene assigned.
- H(+) + diphosphate + pre-alcaligin + AMP <-> ATP + 2 3-[4-amino-3-hydroxybutyl]-hydroxy-carbamoyl-propanoate in the cytosol. MNXR116648_c, no gene assigned.
- pre-alcaligin + ATP <-> H(+) + diphosphate + AMP + alcaligin in the cytosol. MNXR116649_c, no gene assigned.
- pre-bisucaberin + ATP <-> H(+) + diphosphate + AMP + bisucaberin in the cytosol. MNXR116650_c, no gene assigned.
- H(+) + phenoxy radical VII <-> QVE in the cytosol. MNXR116694_c, no gene assigned.
- hispidol + H2O <-> H(+) + phenoxy radical VIII in the cytosol. MNXR116695_c, no gene assigned.
- 2-amino-4-[3-(2-amino-2-carboxylatoethyl)-6-oxocyclohexa-1,4-dien-1-yl]pentanedioate <-> 2-amino-4-[5-(2-amino-2-carboxylatoethyl)-2-hydroxyphenyl]pentanedioate in the cytosol. MNXR116763_c, no gene assigned.
- 2-amino-4-[3-(2-amino-2-carboxylatoethyl)-6-oxocyclohexa-1,4-dien-1-yl]pentanedioate <-> H(+) + 6-(2-amino-2-carboxylatoethyl)-1,2,3,4-tetrahydroquinoline-2,4-dicarboxylate + H2O in the cytosol. MNXR116764_c, no gene assigned.
- 6-(2-amino-2-carboxylatoethyl)-1,2,3,4-tetrahydroquinoline-2,4-dicarboxylate + O2 <-> 3a-(2-amino-2-carboxyethyl)-4,5-dioxo-4,5,6,7,8,9-hexahydroquinoline-7,9-dicarboxylate in the cytosol. MNXR140213_c, no gene assigned.
- hydantoin + H2O <-> H(+) + N-carbamoylglycine in the cytosol. MNXR116786_c, no gene assigned.
- (-)-7,7-Dimethyl-2-methylenebicyclo[2.2.1]heptane + 2 O2 <-> CO2 + H2O + alpha-fenchocamphorone in the cytosol. MNXR116824_c, no gene assigned.
- beta-fenchene + 2 O2 <-> CO2 + H2O + beta-fenchocamphorone in the cytosol. MNXR116825_c, no gene assigned.
- hordatine A + 2 H2O <-> H2O2 + 2 N-(4-guanidinobutyl)-4-hydroxycinnamamide in the cytosol. MNXR116836_c, no gene assigned.
- serinol phosphate + H2O <-> 2-amino-1,3-propanediol + phosphate in the cytosol. MNXR116844_c, no gene assigned.
- lysergic acid <-> ergoline-8-carboxylic acid in the cytosol. MNXR116902_c, no gene assigned.
- H(+) + diphosphate + 8-oxo-GMP <-> H2O + 8-oxo-GTP in the cytosol. MNXR116903_c, no gene assigned.
- 2-hydroxy-4-isopropenylcyclohexanecarboxylic acid <-> H2O + perillate in the cytosol. MNXR116962_c, no gene assigned.
- CoA + perillate + ATP <-> perillyl-coenzyme A + ADP + phosphate in the cytosol. MNXR110184_c, no gene assigned.
- diphosphate + AMP + perillyl-coenzyme A <-> CoA + perillate + ATP in the cytosol. MNXR110185_c, no gene assigned.
- CO2 + tridecan-2-one <-> H(+) + 3-oxotetradecanoic acid in the cytosol. MNXR117083_c, no gene assigned.
- 2-hydroxynaringenin <-> H(+) + 2,4,4',6-tetrahydroxydibenzoylmethane in the cytosol. MNXR117091_c, no gene assigned.
- 5-chloro-5-deoxy-D-ribose + phosphate <-> 5'-CIRP + H2O in the cytosol. MNXR117114_c, no gene assigned.
- CO2 + H2O + 3-(cyclohexa-1,3-dien-1-yl)-2-oxopropanoate <-> H(+) + dehydroprephenate in the cytosol. MNXR117120_c, no gene assigned.
- 5-fluoro-5-deoxy-D-ribose-1-phosphate <-> (3R,4S)-5-fluoro-5-deoxy-d-ribulose-1-phosphate in the cytosol. MNXR117133_c, no gene assigned.
- H2O + streptothricin D <-> streptothricin D acid in the cytosol. MNXR117137_c, no gene assigned.
- DIP + phosphate <-> H2O + bis(1L-myo-inositol) 3,1'-phosphate 1-phosphate in the cytosol. MNXR117208_c, no gene assigned.
- 8-methyltetraphene-1,5,6,11,12-pentol + O2 <-> H2O2 + dehydrorabelomycin in the cytosol. MNXR117273_c, no gene assigned.
- H(+) + 3-(2-formyl-6-hydroxy-4-methylphenyl)-8-hydroxy-1,4-dioxonaphthalene-2-carboxylate <-> O2 + dehydrorabelomycin in the cytosol. MNXR117274_c, no gene assigned.
- apo-4'-lycopenoate <-> neurosporaxanthin in the cytosol. MNXR117280_c, no gene assigned.
- alpha-3',4'-anhydrovinblastine + H2O <-> vincaleukoblastine in the cytosol. MNXR117292_c, no gene assigned.
- H2O + 3',4'-Anhydrovinblastine <-> vincaleukoblastine in the cytosol. MNXR109893_c, no gene assigned.
- H(+) + ADP-D-ribose 1''-phosphate <-> H2O + ADP-D-ribose 1'',2''-cyclic phosphate in the cytosol. MNXR117322_c, no gene assigned.
- 15,16-DiHODE <-> H2O + 15(16)-EpODE in the cytosol. MNXR117369_c, no gene assigned.
- 9(10)-EpODE + H2O <-> 9,10-DiHODE in the cytosol. MNXR117370_c, no gene assigned.
- 12,13-DiHODE <-> H2O + A-12(13)-EpODE in the cytosol. MNXR117371_c, no gene assigned.
- toyocamycin + H2O <-> sangivamycin in the cytosol. MNXR117384_c, no gene assigned.
- agarotriose + neoagarotriose <-> agarohexaose + H2O in the cytosol. MNXR117545_c, no gene assigned.
- ent-kauran-17-oate + O2 <-> ent-kaur-19-al-17-oate + H2O in the cytosol. MNXR117651_c, no gene assigned.
- ent-kaur-15-en-17-oate + O2 <-> ent-kaur-15-en-19-al-17-oate + H2O in the cytosol. MNXR117654_c, no gene assigned.
- H2O + 3-oxo-cholest-4,24-dien-26-oyl-CoA <-> 24-hydroxy-3-oxocholest-4-en-26-oyl-CoA in the cytosol. MNXR117706_c, no gene assigned.
- (2Z,4Z)-2-hydroxyhexa-2,4-dienoate + H2O <-> (S)-4-hydroxy-2-oxohexanoate in the cytosol. MNXR117720_c, no gene assigned.
- 17-hydroxy-3-oxo-4-pregnane-20-carboxyl-CoA <-> 3-oxo-23,24-bisnorchol-4,17(20)-dien-22-oyl-CoA + H2O in the cytosol. MNXR117729_c, no gene assigned.
- H2O + (2E)-3-[(3aS,4S,5R,7aS)-5-hydroxy-7a-methyl-1-oxo-octahydro-1H-inden-4-yl]prop-2-enoyl-CoA <-> 3-[(3aS,4S,5R,7aS)-5-hydroxy-7a-methyl-1-oxo-octahydro-1H-inden-4-yl]-3-hydroxypropanoyl-CoA in the cytosol. MNXR117733_c, no gene assigned.
- NADH + H2O <-> (6S)-6beta-hydroxy-1,4,5,6-tetrahydronicotinamide adenine dinucleotide in the cytosol. MNXR117736_c, no gene assigned.
- (6S)-6beta-hydroxy-1,4,5,6-tetrahydronicotinamide adenine dinucleotide + ATP <-> H(+) + NADH + ADP + phosphate in the cytosol. MNXR106402_c, no gene assigned.
- (6S)-6beta-hydroxy-1,4,5,6-tetrahydronicotinamide adenine dinucleotide + ADP <-> H(+) + NADH + AMP + phosphate in the cytosol. MNXR113625_c, no gene assigned.
- (6S)-6beta-hydroxy-1,4,5,6-tetrahydronicotinamide adenine dinucleotide <-> (6R)-6beta-hydroxy-1,4,5,6-tetrahydronicotinamide adenine dinucleotide in the cytosol. MNXR113637_c, no gene assigned.
- NADH + H2O <-> (6R)-6beta-hydroxy-1,4,5,6-tetrahydronicotinamide adenine dinucleotide in the cytosol. MNXR117737_c, no gene assigned.
- (8R,9Z,12Z)-8-hydroperoxyoctadeca-9,12-dienoate <-> (7S,8S,9Z,12Z)-7,8-dihydroxy-9,12-octadecadienoate in the cytosol. MNXR117739_c, no gene assigned.
- 4-propyl-L-proline + methylthiolincosamide <-> N-demethyllincomycin + H2O in the cytosol. MNXR117764_c, no gene assigned.
- 2,3-seco-dopa <-> H(+) + H2O + (4Z)-4-[(2E)-3-carboxylato-3-hydroxyprop-2-en-1-ylidene]-3,4-dihydro-2H-pyrrole-2-carboxylate in the cytosol. MNXR117767_c, no gene assigned.
- 4-(3-carboxy-3-oxo-propenyl)-2,3-dihydro-1H-pyrrole-2-carboxylate <-> H(+) + (4Z)-4-[(2E)-3-carboxylato-3-hydroxyprop-2-en-1-ylidene]-3,4-dihydro-2H-pyrrole-2-carboxylate in the cytosol. MNXR117768_c, no gene assigned.
- 2,3-seco-dopa <-> muscaflavin + H2O in the cytosol. MNXR117769_c, no gene assigned.
- 3,4-cyclic oxalyl theronolactone <-> 2,3-cyclic oxalyl theronolactone in the cytosol. MNXR117782_c, no gene assigned.
- 3,4-cyclic oxalyl theronolactone + H2O <-> H(+) + 4-O-oxalyl-L-threonate in the cytosol. MNXR117783_c, no gene assigned.
- 4-deoxy-L-erythro-hex-4-enopyranuronate <-> (4S,5S)-4,5-dihydroxy-2,6-dioxohexanoate in the cytosol. MNXR117787_c, no gene assigned.
- CO2 + 5-hydroxy-4-oxopentanoate <-> H(+) + 2-hydroxy-3-oxoadipate in the cytosol. MNXR117800_c, no gene assigned.
- (11Z,14Z,17Z)-icosa-11,14,17-trienoyl-CoA + H2O <-> H(+) + CoA + all-cis-icosa-11,14,17-trienoic acid in the cytosol. MNXR117844_c, no gene assigned.
- CO2 + 1,2-dihydropyrimidine <-> 2 H(+) + 3,6-Dihydronicotinic acid in the cytosol. MNXR117885_c, no gene assigned.
- CoA + CO2 + 3,6,9,12,15,19,22,25,28-hentriacontanonaene <-> 16-hydroxy-hentriaconta-3,6,9,12,19,22,25,28-octaene-15-oyl-CoA in the cytosol. MNXR117969_c, no gene assigned.
- CO2 + hentriaconta-3,6,9,12,19,22,25,28-octaene-16-one <-> H(+) + hentriaconta-3,6,9,12,19,22,25,28-octaene-16-one-15-oate in the cytosol. MNXR117973_c, no gene assigned.
- H(+) + CoA + hentriaconta-3,6,9,12,19,22,25,28-octaene-16-one-15-oate <-> H2O + hentriaconta-3,6,9,12,19,22,25,28-octaene-16-one-15-oyl-CoA in the cytosol. MNXR117972_c, no gene assigned.
- CoA + hentriaconta-3,6,9,12,19,22,25,28-octaene-16-one-15-oyl-CoA <-> 2 hexadeca-4,7,10,13-tetraene-1-oyl-CoA in the cytosol. MNXR117968_c, no gene assigned.
- H2O + phosphatidylglycerophosphate (1-18:1(9Z), 2-16:1) <-> 1-(9Z-octadecenoyl)-2-hexadecanoyl-sn-glycero-3-phospho-(1'-sn-glycerol) + phosphate in the cytosol. MNXR118016_c, no gene assigned.
- H2O + (2E,7Z,10Z,13Z,16Z,19Z)-docosahexaenoyl-CoA <-> (3R)-hydroxy-(7Z,10Z,13Z,16Z,19Z)-docosapentaenoyl-CoA in the cytosol. MNXR118086_c, no gene assigned.
- H2O + 6,8-dimethyl-6,7-didehydroergoline <-> dihydrochanoclavine-I aldehyde in the cytosol. MNXR118112_c, no gene assigned.
- H(+) + asterrate <-> H2O + (2S)-bisdechlorogeodin in the cytosol. MNXR118166_c, no gene assigned.
- 2 H(+) + 2 sulochrin + O2 <-> 2 H2O + 2 (2S)-bisdechlorogeodin in the cytosol. MNXR106366_c, no gene assigned.
- H(+) + H2O + N-Formyldemecolcine <-> O2 + O-Methylandrocymbine in the cytosol. MNXR118168_c, no gene assigned.
- H(+) + FAD + spinosyn macrolactone <-> FADH2 + 15-oxo spinosyn macrolactone in the cytosol. MNXR118209_c, no gene assigned.
- H2O + 11-dehydro-15-oxo spinosyn macrolactone <-> 15-oxo spinosyn macrolactone in the cytosol. MNXR118210_c, no gene assigned.
- rhamnosyl tetracyclic spinosyn pseudoaglycone <-> rhamnosyl tricyclic spinosyn pseudoaglycone in the cytosol. MNXR118213_c, no gene assigned.
- CoA + 4-hydroxy-6-pentylpyran-2-one <-> 3,5-dioxodecanoyl-CoA in the cytosol. MNXR118231_c, no gene assigned.
- D-idonate <-> 2-dehydro-3-deoxy-D-galactonate + H2O in the cytosol. MNXR118294_c, no gene assigned.
- 2-dehydro-3-deoxy-D-galactonate + H2O <-> D-galactonate in the cytosol. MNXR99957_c, no gene assigned.
- H(+) + D-galactonate <-> H2O + D-galactono-1,4-lactone in the cytosol. MNXR107902_c, no gene assigned.
- H(+) + D-galactonate <-> H2O + D-galactono-1,5-lactone in the cytosol. MNXR113931_c, no gene assigned.
- porifersta-8,25(27)-dienol <-> porifersta-7,25(27)-dienol in the cytosol. MNXR118385_c, no gene assigned.
- H(+) + 8-oxo-GMP + phosphate <-> H2O + 8-oxo-GDP in the cytosol. MNXR118473_c, no gene assigned.
- (E)-6'-hydroxyferulate <-> (Z)-6'-hydroxyferulate in the cytosol. MNXR118507_c, no gene assigned.
- 2-hydroxyeriodictyol <-> H(+) + eriodictyol dibenzoylmethane tautomer in the cytosol. MNXR118512_c, no gene assigned.
- beta-D-galactofuranose <-> D-allopyranose in the cytosol. MNXR118531_c, no gene assigned.
- D-allopyranose + ATP <-> H(+) + D-allose 6-phosphate + ADP in the cytosol. MNXR95765_c, no gene assigned.
- D-allopyranose + ATP <-> H(+) + aldehydo-D-allose 6-phosphate + ADP in the cytosol. MNXR115693_c, no gene assigned.
- (Z)-2,4-dihydroxycinnamate <-> (E)-2,4-dihydroxycinnamate in the cytosol. MNXR118547_c, no gene assigned.
- H2O + (R)-N-tert-butylpiperazine-2-carboxamide <-> (R)-piperazine-2-carboxylate + tert-butylamine in the cytosol. MNXR118553_c, no gene assigned.
- Cysteinyldopa <-> H(+) + 1,4-benzothiazinyl-alanine + H2O in the cytosol. MNXR118558_c, no gene assigned.
- H(+) + diphosphate + 5-hydroxy-CMP <-> H2O + 5-hydroxy-CTP in the cytosol. MNXR118559_c, no gene assigned.
- 2-deoxypentose + ATP <-> H(+) + 2-deoxy-D-ribose 5-phosphate + ADP in the cytosol. MNXR118567_c, no gene assigned.
- H(+) + 2-deoxy-D-ribose 5-phosphate + ADP <-> 2-deoxy-D-ribose + ATP in the cytosol. MNXR126494_c, no gene assigned.
- H(+) + 3'-phospho-JI-20A + ADP <-> ATP + Antibiotic JI-20A in the cytosol. MNXR118628_c, no gene assigned.
- L-threonylcarbamoyladenylate + an adenine37 in tRNA <-> H(+) + AMP + an N6-L-threonylcarbamoyladenine37 in tRNA in the cytosol. MNXR118770_c, no gene assigned.
- an N6-L-threonylcarbamoyladenine37 in tRNA + ATP <-> a cyclic N6-L-threonylcarbamoyladenosine 37 in tRNA + ADP + phosphate in the cytosol. MNXR123385_c, no gene assigned.
- (5Z)-tetradecenoyl-CoA + O2 <-> H2O2 + (2E,5Z)-tetradecadienoyl-CoA in the cytosol. MNXR118774_c, no gene assigned.
- (2E,5Z)-tetradecadienoyl-CoA <-> (3E,5Z)-tetradecadienoyl-CoA in the cytosol. MNXR123258_c, no gene assigned.
- (2E,4E)-tetradecadienoyl-CoA <-> (3E,5Z)-tetradecadienoyl-CoA in the cytosol. MNXR118868_c, no gene assigned.
- H(+) + CoA + 3-trans,5-cis-tetradecadienoate <-> H2O + (3E,5Z)-tetradecadienoyl-CoA in the cytosol. MNXR123257_c, no gene assigned.